One subsystem of Path2Models BMID000000140373, a genome-scale metabolic model of Thermoplasma acidophilum (strain ATCC 25905 / DSM 1728 / JCM 9062 / NBRC 15155 / AMRC-C165): 13 reactions and 12 genes.
The model assigns no subsystems; reactions are grouped by the KEGG pathway of their KEGG reaction, so a group may be only a fragment of its pathway. Arrows are two-way because the pipeline did not curate directions.

reaction | equation | compartment | EC | gene rule | PMID
Butanoyl-CoA:oxygen 2-oxidoreductase | H(+) + crotonoyl-CoA(4-) + FADH2 ⇌ H(+) + butanoyl-CoA + FAD | intracellular | 1.3.3.6, 1.3.8.1, 1.3.8.7, 1.3.99.-, 1.3.99.2, 1.3.99.3 | Ta0295m or Ta0398 | -
butanoyl-CoA:acetyl-CoA C-butanoyltransferase | CoA + 3-oxohexanoyl-CoA ⇌ acetyl-CoA(4-) + butanoyl-CoA | intracellular | 2.3.1.155, 2.3.1.16, 2.3.1.9 | Ta0030 or Ta0296 or Ta0351 or Ta0582 or Ta1456 | -
Acetyl-CoA:acetyl-CoA C-acetyltransferase | CoA + acetoacetyl-CoA(4-) ⇌ 2 acetyl-CoA(4-) | intracellular | 2.3.1.16, 2.3.1.9 | Ta0030 or Ta0296 or Ta0351 or Ta0582 or Ta1456 | -
Hexanoyl-CoA:(acceptor) 2,3-oxidoreductase | H(+) + FADH2 + trans-hex-2-enoyl-CoA ⇌ H(+) + hexanoyl-CoA + FAD | intracellular | 1.3.3.6, 1.3.8.1, 1.3.8.7, 1.3.8.8, 1.3.99.-, 1.3.99.13, 1.3.99.2, 1.3.99.3 | Ta0295m or Ta0398 | -
Octanoyl-CoA:oxygen 2-oxidoreductase | H(+) + octanoyl-CoA(4-) + FAD ⇌ H(+) + FADH2 + trans-oct-2-enoyl-CoA | intracellular | 1.3.3.6, 1.3.8.7, 1.3.8.8, 1.3.99.-, 1.3.99.13, 1.3.99.3 | Ta0295m or Ta0398 | -
Decanoyl-CoA:(acceptor) 2,3-oxidoreductase | H(+) + FADH2 + trans-dec-2-enoyl-CoA ⇌ H(+) + decanoyl-CoA + FAD | intracellular | 1.3.3.6, 1.3.8.7, 1.3.8.8, 1.3.99.-, 1.3.99.13, 1.3.99.3 | Ta0295m or Ta0398 | -
Lauroyl-CoA:(acceptor) 2,3-oxidoreductase | H(+) + lauroyl-CoA(4-) + FAD ⇌ H(+) + FADH2 + trans-dodec-2-enoyl-CoA(4-) | intracellular | 1.3.3.6, 1.3.8.7, 1.3.8.8, 1.3.99.-, 1.3.99.13, 1.3.99.3 | Ta0295m or Ta0398 | -
Tetradecanoyl-CoA:(acceptor) 2,3-oxidoreductase | H(+) + myristoyl-CoA(4-) + FAD ⇌ H(+) + FADH2 + trans-tetradec-2-enoyl-CoA | intracellular | 1.3.3.6, 1.3.8.7, 1.3.8.8, 1.3.8.9, 1.3.99.-, 1.3.99.13, 1.3.99.3 | Ta0295m or Ta0398 | -
Palmitoyl-CoA:oxygen 2-oxidoreductase | H(+) + palmitoyl-CoA + FAD ⇌ H(+) + FADH2 + (E)-hexadec-2-enoyl-CoA | intracellular | 1.3.3.6, 1.3.8.7, 1.3.8.8, 1.3.8.9, 1.3.99.-, 1.3.99.13, 1.3.99.3 | Ta0295m or Ta0398 | -
(S)-3-Hydroxybutanoyl-CoA hydro-lyase | H2O + crotonoyl-CoA(4-) ⇌ (S)-3-hydroxybutanoyl-CoA(4-) | intracellular | 4.2.1.-, 4.2.1.116, 4.2.1.17, 4.2.1.55 | Ta0291 | -
(S)-3-Hydroxybutanoyl-CoA:NAD+ oxidoreductase | H(+) + NADH(2-) + acetoacetyl-CoA(4-) ⇌ (S)-3-hydroxybutanoyl-CoA(4-) + NAD(+) | intracellular | 1.1.1.157, 1.1.1.211, 1.1.1.35 | Ta0476 or Ta0947 or Ta0291 | -
primary_alcohol:NAD+ oxidoreductase | H(+) + NADH(2-) + aldehyde ⇌ NAD(+) + a primary alcohol | intracellular | 1.1.1.1, 1.1.1.71 | Ta0832m | -
Aldehyde:NAD+ oxidoreductase | H2O + aldehyde + NAD(+) ⇌ 2 H(+) + NADH(2-) + fatty acid anion | intracellular | 1.2.1.3, 1.2.1.5 | Ta0439 | -

Genes: Ta0295m, Ta0398, Ta0030, Ta0296, Ta0351, Ta0582, Ta1456, Ta0832m, Ta0439, Ta0476, Ta0947, Ta0291

Subsystem: Fatty acid degradation